A KEGG organism pathway
Organism: Shewanella denitrificans (Prokaryotes > Bacteria > other Gammaproteobacteria > Shewanella) (part 2 of 2)
Genes are placed on KEGG's reference pathway by orthology. The organism may not use every step.

[Reaction sequence 11]
Step 1: Pimeloyl-[acyl-carrier protein] => 8-Amino-7-oxononanoate. Pimeloyl-[acyl-carrier protein] + L-Alanine <=> 8-Amino-7-oxononanoate + Acyl-carrier protein + CO2 (R10124, EC 2.3.1.47). Catalysed by 8-amino-7-oxononanoate synthase: Sden_1659.
Step 2: New starting compound: Pimeloyl-CoA => 8-Amino-7-oxononanoate. Pimeloyl-CoA + L-Alanine <=> 8-Amino-7-oxononanoate + CoA + CO2 (R03210, EC 2.3.1.47). Catalysed by 8-amino-7-oxononanoate synthase: Sden_1659.
Step 3: 8-Amino-7-oxononanoate => 7,8-Diaminononanoate. S-Adenosyl-L-methionine + 8-Amino-7-oxononanoate <=> S-Adenosyl-4-methylthio-2-oxobutanoate + 7,8-Diaminononanoate (R03231, EC 2.6.1.62). Catalysed by adenosylmethionine---8-amino-7-oxononanoate aminotransferase: Sden_1657.
Step 4: 7,8-Diaminononanoate => Dethiobiotin. ATP + 7,8-Diaminononanoate + CO2 <=> ADP + Orthophosphate + Dethiobiotin (R03182, EC 6.3.3.3). Catalysed by dethiobiotin synthetase: Sden_1661.
Step 5: Dethiobiotin => Biotin. Dethiobiotin + Sulfur donor + 2 S-Adenosyl-L-methionine + 2 e- + 2 H+ <=> Biotin + 2 L-Methionine + 2 5'-Deoxyadenosine (R01078, EC 2.8.1.6). Catalysed by biotin synthase: Sden_1658.

[Reaction sequence 12]
Step 1: GTP => (8S)-3',8-Cyclo-7,8-dihydroguanosine 5'-triphosphate. GTP + S-Adenosyl-L-methionine + Reduced acceptor <=> (8S)-3',8-Cyclo-7,8-dihydroguanosine 5'-triphosphate + 5'-Deoxyadenosine + L-Methionine + Acceptor (R09394, EC 4.1.99.22). Catalysed by GTP 3',8-cyclase: Sden_0101.
Step 2: (8S)-3',8-Cyclo-7,8-dihydroguanosine 5'-triphosphate => Precursor Z. (8S)-3',8-Cyclo-7,8-dihydroguanosine 5'-triphosphate + H2O <=> Precursor Z + Diphosphate (R11372, EC 4.6.1.17). Catalysed by cyclic pyranopterin monophosphate synthase: Sden_0102.
Step 3: Precursor Z => Molybdopterin. Precursor Z + 2 Thiocarboxy-[sulfur-carrier protein] <=> Molybdopterin + 2 Sulfur-carrier protein (R09395, EC 2.8.1.12). Catalysed by molybdopterin synthase catalytic subunit: Sden_0104.
Step 4: Molybdopterin => Adenylated molybdopterin. ATP + Molybdopterin <=> Diphosphate + Adenylated molybdopterin (R09726, EC 2.7.7.75). Catalysed by molybdopterin adenylyltransferase: Sden_3688.
Step 5: Adenylated molybdopterin => Molybdoenzyme molybdenum cofactor. Adenylated molybdopterin + Molybdate <=> Molybdoenzyme molybdenum cofactor + AMP + H2O (R09735, EC 2.10.1.1). Catalysed by molybdopterin molybdotransferase: Sden_0114.

[Reaction sequence 13]
Step 1: IMP => N6-(1,2-Dicarboxyethyl)-AMP. GTP + IMP + L-Aspartate <=> GDP + Orthophosphate + N6-(1,2-Dicarboxyethyl)-AMP (R01135, EC 6.3.4.4). Catalysed by adenylosuccinate synthase: Sden_0509.
Step 2: N6-(1,2-Dicarboxyethyl)-AMP => AMP. N6-(1,2-Dicarboxyethyl)-AMP <=> Fumarate + AMP (R01083, EC 4.3.2.2). Catalysed by adenylosuccinate lyase: Sden_1826.
Step 3: AMP => ADP. ATP + AMP <=> 2 ADP (R00127, EC 2.7.4.3). Catalysed by adenylate kinase: Sden_1430.
Step 4: ADP => ATP. ATP + NDP <=> ADP + Nucleoside triphosphate (R00331, EC 2.7.4.6). Catalysed by nucleoside-diphosphate kinase: Sden_2390.

[Reaction sequence 14]
Step 1: Octanoyl-[acp] => [Lipoyl-carrier protein E2]-N6-octanoyl-L-lysine. Octanoyl-[acp] + Lipoyl-carrier protein E2 <=> [Lipoyl-carrier protein E2]-N6-octanoyl-L-lysine + Acyl-carrier protein (R12427, EC 2.3.1.181). Catalysed by lipoyl(octanoyl) transferase: Sden_0868.
Step 2: [Lipoyl-carrier protein E2]-N6-octanoyl-L-lysine => Enzyme N6-(dihydrolipoyl)lysine. [Lipoyl-carrier protein E2]-N6-octanoyl-L-lysine + [Fe-S] cluster scaffold protein carrying a [4Fe-4S]2+ cluster + 2 S-Adenosyl-L-methionine + 2 Reduced [2Fe-2S] ferredoxin + 8 H+ <=> Enzyme N6-(dihydrolipoyl)lysine + [Fe-S] cluster scaffold protein + 2 Hydrogen sulfide + 4 Fe2+ + 2 L-Methionine + 2 5'-Deoxyadenosine + 2 Oxidized [2Fe-2S] ferredoxin (R12423, EC 2.8.1.8). Catalysed by lipoyl synthase: Sden_0867.
Step 3: From the substrate of step 1: Octanoyl-[acp] => [Glycine cleavage system H]-N6-octanoyl-L-lysine. Octanoyl-[acp] + Glycine cleavage system H <=> [Glycine cleavage system H]-N6-octanoyl-L-lysine + Acyl-carrier protein (R12428, EC 2.3.1.181). Catalysed by lipoyl(octanoyl) transferase: Sden_0868.
Step 4: [Glycine cleavage system H]-N6-octanoyl-L-lysine => Dihydrolipoylprotein. [Glycine cleavage system H]-N6-octanoyl-L-lysine + [Fe-S] cluster scaffold protein carrying a [4Fe-4S]2+ cluster + 2 S-Adenosyl-L-methionine + 2 Reduced [2Fe-2S] ferredoxin + 8 H+ <=> Dihydrolipoylprotein + [Fe-S] cluster scaffold protein + 2 Hydrogen sulfide + 4 Fe2+ + 2 L-Methionine + 2 5'-Deoxyadenosine + 2 Oxidized [2Fe-2S] ferredoxin (R12424, EC 2.8.1.8). Catalysed by lipoyl synthase: Sden_0867.

[Reaction sequence 15]
Step 1: L-Glutamate => gamma-L-Glutamyl-L-cysteine. ATP + L-Glutamate + L-Cysteine <=> ADP + Orthophosphate + gamma-L-Glutamyl-L-cysteine (R00894, EC 6.3.2.2). Catalysed by glutamate---cysteine ligase: Sden_1219.
Step 2: gamma-L-Glutamyl-L-cysteine => Glutathione. ATP + gamma-L-Glutamyl-L-cysteine + Glycine <=> ADP + Orthophosphate + Glutathione (R00497, EC 6.3.2.3). Catalysed by glutathione synthase: Sden_2975.

[Reaction sequence 16 (genes listed for only part of it)]
Step 1: Malonyl-[acyl-carrier protein] => Malonyl-[acp] methyl ester. S-Adenosyl-L-methionine + Malonyl-[acyl-carrier protein] <=> S-Adenosyl-L-homocysteine + Malonyl-[acp] methyl ester (R09543, EC 2.1.1.197). Catalysed by malonyl-CoA O-methyltransferase: Sden_1660.
Step 2: Malonyl-[acp] methyl ester => 3-Ketoglutaryl-[acp] methyl ester. Malonyl-[acp] methyl ester + Malonyl-[acyl-carrier protein] <=> 3-Ketoglutaryl-[acp] methyl ester + CO2 + Acyl-carrier protein (R10115, EC 2.3.1.179, 2.3.1.41). Catalysed by 3-oxoacyl-[acyl-carrier-protein] synthase I: Sden_1482; 3-oxoacyl-[acyl-carrier-protein] synthase II: Sden_2291.
Step 3: 3-Ketoglutaryl-[acp] methyl ester => 3-Hydroxyglutaryl-[acp] methyl ester. 3-Ketoglutaryl-[acp] methyl ester + NADPH + H+ <=> 3-Hydroxyglutaryl-[acp] methyl ester + NADP+ (R10116, EC 1.1.1.100). Catalysed by 3-oxoacyl-[acyl-carrier protein] reductase: Sden_1937, Sden_2293, Sden_3106.
Step 4: 3-Hydroxyglutaryl-[acp] methyl ester => Enoylglutaryl-[acp] methyl ester. 3-Hydroxyglutaryl-[acp] methyl ester <=> Enoylglutaryl-[acp] methyl ester + H2O (R10117, EC 4.2.1.59). Catalysed by 3-hydroxyacyl-[acyl-carrier-protein] dehydratase: Sden_1565.
Step 5: Enoylglutaryl-[acp] methyl ester => Glutaryl-[acp] methyl ester. Reaction R10118. No gene is listed for this step.
Step 6: Glutaryl-[acp] methyl ester => 3-Ketopimeloyl-[acp] methyl ester. Glutaryl-[acp] methyl ester + Malonyl-[acyl-carrier protein] <=> 3-Ketopimeloyl-[acp] methyl ester + CO2 + Acyl-carrier protein (R10119, EC 2.3.1.179, 2.3.1.41). Catalysed by 3-oxoacyl-[acyl-carrier-protein] synthase I: Sden_1482; 3-oxoacyl-[acyl-carrier-protein] synthase II: Sden_2291.
Step 7: 3-Ketopimeloyl-[acp] methyl ester => 3-Hydroxypimeloyl-[acp] methyl ester. 3-Ketopimeloyl-[acp] methyl ester + NADPH + H+ <=> 3-Hydroxypimeloyl-[acp] methyl ester + NADP+ (R10120, EC 1.1.1.100). Catalysed by 3-oxoacyl-[acyl-carrier protein] reductase: Sden_1937, Sden_2293, Sden_3106.
Step 8: 3-Hydroxypimeloyl-[acp] methyl ester => Enoylpimeloyl-[acp] methyl ester. 3-Hydroxypimeloyl-[acp] methyl ester <=> Enoylpimeloyl-[acp] methyl ester + H2O (R10121, EC 4.2.1.59). Catalysed by 3-hydroxyacyl-[acyl-carrier-protein] dehydratase: Sden_1565.
Step 9: Enoylpimeloyl-[acp] methyl ester => Pimeloyl-[acyl-carrier protein] methyl ester. Reaction R10122. No gene is listed for this step.
Step 10: Pimeloyl-[acyl-carrier protein] methyl ester => Pimeloyl-[acyl-carrier protein]. Pimeloyl-[acyl-carrier protein] methyl ester + H2O <=> Pimeloyl-[acyl-carrier protein] + Methanol (R09725, EC 3.1.1.85). Catalysed by pimeloyl-[acyl-carrier protein] methyl ester esterase: Sden_3530.

[Reaction sequence 17 (genes listed for only part of it)]
Step 1: L-Glutamyl-tRNA(Glu) => (S)-4-Amino-5-oxopentanoate. Reaction R04109 (Sden_0919), as in step 2 of reaction sequence 1.
Step 2: (S)-4-Amino-5-oxopentanoate => 5-Aminolevulinate. Reaction R02272 (Sden_2819), as in step 3 of reaction sequence 1.
Step 3: 5-Aminolevulinate => Porphobilinogen. Reaction R00036 (Sden_0303, Sden_0452), as in step 4 of reaction sequence 1.
Step 4: Porphobilinogen => Hydroxymethylbilane. Reaction R00084 (Sden_0388), as in step 5 of reaction sequence 1.
Step 5: Hydroxymethylbilane => Uroporphyrinogen III. Reaction R03165 (Sden_0387), as in step 6 of reaction sequence 1.
Step 6: Uroporphyrinogen III => Precorrin 2. 2 S-Adenosyl-L-methionine + Uroporphyrinogen III <=> 2 S-Adenosyl-L-homocysteine + Precorrin 2 (R03194, EC 2.1.1.107). Catalysed by uroporphyrin-III C-methyltransferase: Sden_0958, Sden_3717; uroporphyrin-III C-methyltransferase: Sden_0386.
Step 7: Precorrin 2 => Sirohydrochlorin. Precorrin 2 + NAD+ <=> Sirohydrochlorin + NADH + H+ (R03947, EC 1.3.1.76). Catalysed by precorrin-2 dehydrogenase: Sden_1407.
Step 8: Sirohydrochlorin => Siroheme. Reaction R02864. No gene is listed for this step.

[Reaction sequence 18]
Step 1: L-Glutamine => Carbamoyl phosphate. 2 ATP + L-Glutamine + HCO3- + H2O <=> 2 ADP + Orthophosphate + L-Glutamate + Carbamoyl phosphate (R00575, EC 6.3.5.5). Catalysed by carbamoyl-phosphate synthase large subunit: Sden_0996; carbamoyl-phosphate synthase small subunit: Sden_0995.
Step 2: Carbamoyl phosphate => N-Carbamoyl-L-aspartate. Carbamoyl phosphate + L-Aspartate <=> Orthophosphate + N-Carbamoyl-L-aspartate (R01397, EC 2.1.3.2). Catalysed by aspartate carbamoyltransferase catalytic subunit: Sden_2818.
Step 3: N-Carbamoyl-L-aspartate => (S)-Dihydroorotate. (S)-Dihydroorotate + H2O <=> N-Carbamoyl-L-aspartate (R01993, EC 3.5.2.3). Catalysed by dihydroorotase: Sden_1679.
Step 4: (S)-Dihydroorotate => Orotate. (S)-Dihydroorotate + Quinone <=> Orotate + Hydroquinone (R01868, EC 1.3.5.2). Catalysed by dihydroorotate dehydrogenase: Sden_1730.
Step 5: Orotate + 5-Phospho-alpha-D-ribose 1-diphosphate => Orotidine 5'-phosphate. Orotidine 5'-phosphate + Diphosphate <=> Orotate + 5-Phospho-alpha-D-ribose 1-diphosphate (R01870, EC 2.4.2.10). Catalysed by orotate phosphoribosyltransferase: Sden_0320.
Step 6: Orotidine 5'-phosphate => UMP. Orotidine 5'-phosphate <=> UMP + CO2 (R00965, EC 4.1.1.23). Catalysed by orotidine-5'-phosphate decarboxylase: Sden_1757.

[Reaction sequence 19 (genes listed for only part of it)]
Step 1: L-Valine <=> 3-Methyl-2-oxobutanoic acid. L-Valine + 2-Oxoglutarate <=> 3-Methyl-2-oxobutanoic acid + L-Glutamate (R01214, EC 2.6.1.42). Catalysed by branched-chain amino acid aminotransferase: Sden_0289.
Step 2: 3-Methyl-2-oxobutanoic acid => 2-Dehydropantoate. 5,10-Methylenetetrahydrofolate + 3-Methyl-2-oxobutanoic acid + H2O <=> Tetrahydrofolate + 2-Dehydropantoate (R01226, EC 2.1.2.11). Catalysed by 3-methyl-2-oxobutanoate hydroxymethyltransferase: Sden_3174.
Step 3: 2-Dehydropantoate => (R)-Pantoate. (R)-Pantoate + NADP+ <=> 2-Dehydropantoate + NADPH + H+ (R02472, EC 1.1.1.169). Catalysed by 2-dehydropantoate 2-reductase: Sden_0768, Sden_1081.
Step 4: New starting compound: L-Aspartate => beta-Alanine. Reaction R00489. No gene is listed for this step.
Step 5: (R)-Pantoate + beta-Alanine => Pantothenate. ATP + (R)-Pantoate + beta-Alanine <=> AMP + Diphosphate + Pantothenate (R02473, EC 6.3.2.1). Catalysed by pantoate--beta-alanine ligase: Sden_3175.

[Reaction sequence 20 (genes listed for only part of it)]
Step 1: Tetrahydrofolate => 5,10-Methylenetetrahydrofolate. 5,10-Methylenetetrahydrofolate + Glycine + H2O <=> Tetrahydrofolate + L-Serine (R00945, EC 2.1.2.1). Catalysed by glycine hydroxymethyltransferase: Sden_0631, Sden_1142.
Step 2: 5,10-Methylenetetrahydrofolate <=> 5,10-Methenyltetrahydrofolate. 5,10-Methylenetetrahydrofolate + NADP+ <=> 5,10-Methenyltetrahydrofolate + NADPH (R01220, EC 1.5.1.5). Catalysed by methylenetetrahydrofolate dehydrogenase (NADP+) / methenyltetrahydrofolate cyclohydrolase: Sden_2497.
Step 3: 5,10-Methenyltetrahydrofolate <=> 10-Formyltetrahydrofolate. 5,10-Methenyltetrahydrofolate + H2O <=> 10-Formyltetrahydrofolate + H+ (R01655, EC 3.5.4.9). Catalysed by methylenetetrahydrofolate dehydrogenase (NADP+) / methenyltetrahydrofolate cyclohydrolase: Sden_2497.
Step 4: 10-Formyltetrahydrofolate => Tetrahydrofolate. Reaction R00943. No gene is listed for this step.

[Further reactions]
* 1,4-Dihydroxy-2-naphthoyl-CoA => 1,4-Dihydroxy-2-naphthoate. 1,4-Dihydroxy-2-naphthoyl-CoA + H2O <=> 1,4-Dihydroxy-2-naphthoate + CoA (R07262, EC 3.1.2.28). Catalysed by 1,4-dihydroxy-2-naphthoyl-CoA hydrolase: Sden_3092.
* 1,4-Dihydroxy-2-naphthoate + all-trans-Polyprenyl diphosphate => Demethylmenaquinol. all-trans-Polyprenyl diphosphate + 1,4-Dihydroxy-2-naphthoate <=> Demethylmenaquinol + Diphosphate + CO2 (R10757, EC 2.5.1.74). Catalysed by 1,4-dihydroxy-2-naphthoate polyprenyltransferase: Sden_1669.
* Demethylmenaquinol => Menaquinol. Demethylmenaquinol + S-Adenosyl-L-methionine <=> Menaquinol + S-Adenosyl-L-homocysteine (R09736, EC 2.1.1.163). Catalysed by demethylmenaquinone methyltransferase / 2-methoxy-6-polyprenyl-1,4-benzoquinol methylase: Sden_0461.
* Cob(II)yrinate a,c diamide => Adenosyl cobyrinate a,c diamide. 2 ATP + 2 Cob(II)yrinate a,c diamide + [Reduced NADPH---hemoprotein reductase] <=> 2 Triphosphate + 2 Adenosyl cobyrinate a,c diamide + [Oxidized NADPH---hemoprotein reductase] (R12184, EC 2.5.1.17). Catalysed by cob(I)alamin adenosyltransferase: Sden_1119.
* Adenosyl cobyrinate hexaamide => Adenosyl cobinamide. ATP + Adenosyl cobyrinate hexaamide + (R)-1-Aminopropan-2-ol <=> ADP + Orthophosphate + Adenosyl cobinamide (R07302, EC 6.3.1.10). Catalysed by adenosylcobinamide-phosphate synthase: Sden_2802.
* Adenosyl cobyrinate hexaamide => Adenosyl cobinamide phosphate. Adenosyl cobyrinate hexaamide + D-1-Aminopropan-2-ol O-phosphate + ATP <=> Adenosyl cobinamide phosphate + ADP + Orthophosphate (R06529, EC 6.3.1.10). Catalysed by adenosylcobinamide-phosphate synthase: Sden_2802.
* Adenosine-GDP-cobinamide + alpha-Ribazole => Cobamide coenzyme. Cobamide coenzyme + GMP <=> Adenosine-GDP-cobinamide + alpha-Ribazole (R05223, EC 2.7.8.26). Catalysed by adenosylcobinamide-GDP ribazoletransferase: Sden_1118.
* Coproporphyrin III => Fe-coproporphyrin III. Fe-coproporphyrin III + 2 H+ <=> Coproporphyrin III + Fe2+ (R11329, EC 4.99.1.9). Catalysed by protoporphyrin/coproporphyrin ferrochelatase: Sden_2678.
* 3-Hydroxy-L-kynurenine => 3-Hydroxyanthranilate. 3-Hydroxy-L-kynurenine + H2O <=> 3-Hydroxyanthranilate + L-Alanine (R02668, EC 3.7.1.3). Catalysed by kynureninase: Sden_3452.
* D-Glucose 1-phosphate => UDP-glucose. UTP + D-Glucose 1-phosphate <=> Diphosphate + UDP-glucose (R00289, EC 2.7.7.9). Catalysed by UTP--glucose-1-phosphate uridylyltransferase: Sden_2596.
* Thiamin monophosphate => Thiamine. Thiamin monophosphate + H2O <=> Thiamine + Orthophosphate (R02135, EC 3.1.3.1). Catalysed by alkaline phosphatase: Sden_2371, Sden_2976.
* 8-Amino-7-(carboxyamino)nonanoate => Dethiobiotin. 8-Amino-7-(carboxyamino)nonanoate + ATP <=> Dethiobiotin + ADP + Orthophosphate (R12934, EC 6.3.3.3). Catalysed by dethiobiotin synthetase: Sden_1661.
* Chorismate => 4-Amino-4-deoxychorismate. Chorismate + L-Glutamine <=> 4-Amino-4-deoxychorismate + L-Glutamate (R01716, EC 2.6.1.85). Catalysed by para-aminobenzoate synthetase component II: Sden_3196; para-aminobenzoate synthetase component I: Sden_1913.
* 4-Amino-4-deoxychorismate => 4-Aminobenzoate. 4-Amino-4-deoxychorismate <=> 4-Aminobenzoate + Pyruvate (R05553, EC 4.1.3.38). Catalysed by 4-amino-4-deoxychorismate lyase: Sden_2053.
* Phylloquinone => Phylloquinol. Phylloquinone + NADH + H+ <=> Phylloquinol + NAD+ (R03816, EC 1.6.5.2). Catalysed by NAD(P)H dehydrogenase (quinone): Sden_1799.
* Heme => Heme O. Heme + H2O + trans,trans-Farnesyl diphosphate <=> Heme O + Diphosphate (R07411, EC 2.5.1.141). Catalysed by heme o synthase: Sden_3524.
* Heme O => Heme A. Heme O + H2O + 2 Acceptor <=> Heme A + 2 Reduced acceptor (R07412, EC 1.17.99.9). Catalysed by heme a synthase: Sden_3523.
* GTP => 7,8-Dihydroneopterin 3'-triphosphate. GTP + H2O <=> 7,8-Dihydroneopterin 3'-triphosphate + Formate (R00424, EC 3.5.4.16). Catalysed by GTP cyclohydrolase IA: Sden_0321.
* 4-Methyl-5-(2-phosphooxyethyl)thiazole + 4-Amino-5-hydroxymethyl-2-methylpyrimidine diphosphate => Thiamin monophosphate. 4-Amino-5-hydroxymethyl-2-methylpyrimidine diphosphate + 4-Methyl-5-(2-phosphooxyethyl)thiazole <=> Diphosphate + Thiamin monophosphate (R03223, EC 2.5.1.3). Catalysed by hydroxymethylpyrimidine kinase / phosphomethylpyrimidine kinase / thiamine-phosphate diphosphorylase: Sden_1771.
* Menaquinone => Menaquinol. Menaquinone + H+ + NADH <=> Menaquinol + NAD+ (R02964, EC 1.6.5.2). Catalysed by NAD(P)H dehydrogenase (quinone): Sden_1799.
* NAD+ => NADP+. ATP + NAD+ <=> ADP + NADP+ (R00104, EC 2.7.1.23). Catalysed by NAD+ kinase: Sden_2573.
* Dihydrofolate <=> Folate. Dihydrofolate + NAD+ <=> Folate + NADH + H+ (R02235, EC 1.5.1.3). Catalysed by dihydrofolate reductase: Sden_2922.
* Folate => Tetrahydrofolate. Tetrahydrofolate + 2 NAD+ <=> Folate + 2 NADH + 2 H+ (R00937, EC 1.5.1.3). Catalysed by dihydrofolate reductase: Sden_2922.
* Tetrahydrofolate <=> THF-L-glutamate. ATP + Tetrahydrofolate + L-Glutamate <=> ADP + Orthophosphate + THF-L-glutamate (R00942, EC 6.3.2.17). Catalysed by dihydrofolate synthase / folylpolyglutamate synthase: Sden_1487.
* Folate => Tetrahydrofolate. Tetrahydrofolate + 2 NADP+ <=> Folate + 2 NADPH + 2 H+ (R00940, EC 1.5.1.3). Catalysed by dihydrofolate reductase: Sden_2922.
* Dihydrofolate <=> Folate. Dihydrofolate + NADP+ <=> Folate + NADPH + H+ (R02236, EC 1.5.1.3). Catalysed by dihydrofolate reductase: Sden_2922.
* 4-Amino-5-hydroxymethyl-2-methylpyrimidine => 4-Amino-2-methyl-5-(phosphooxymethyl)pyrimidine. ATP + 4-Amino-5-hydroxymethyl-2-methylpyrimidine <=> ADP + 4-Amino-2-methyl-5-(phosphooxymethyl)pyrimidine (R03471, EC 2.7.1.49). Catalysed by hydroxymethylpyrimidine kinase / phosphomethylpyrimidine kinase / thiamine-phosphate diphosphorylase: Sden_1771.
* Enzyme N6-(dihydrolipoyl)lysine <=> Enzyme N6-(lipoyl)lysine. Enzyme N6-(dihydrolipoyl)lysine + NAD+ <=> Enzyme N6-(lipoyl)lysine + NADH + H+ (R07618, EC 1.8.1.4). Catalysed by dihydrolipoyl dehydrogenase: Sden_3381.
* L-Methionine => S-Adenosyl-L-methionine. Orthophosphate + Diphosphate + S-Adenosyl-L-methionine <=> ATP + L-Methionine + H2O (R00177, EC 2.5.1.6). Catalysed by S-adenosylmethionine synthetase: Sden_1082.
* Cob(I)alamin => Cobamide coenzyme. ATP + Cob(I)alamin <=> Triphosphate + Cobamide coenzyme (R01492, EC 2.5.1.17). Catalysed by cob(I)alamin adenosyltransferase: Sden_1119.
* 3-(4-Hydroxyphenyl)pyruvate => Homogentisate. 3-(4-Hydroxyphenyl)pyruvate + Oxygen <=> Homogentisate + CO2 (R02521, EC 1.13.11.27). Catalysed by 4-hydroxyphenylpyruvate dioxygenase: Sden_2163.
* L-Cysteine => [Enzyme]-S-sulfanylcysteine. [Enzyme]-cysteine + L-Cysteine <=> [Enzyme]-S-sulfanylcysteine + L-Alanine (R07460, EC 2.8.1.7). Catalysed by cysteine desulfurase: Sden_1458.
* 7,8-Dihydrobiopterin => Tetrahydrobiopterin. Tetrahydrobiopterin + NADP+ <=> 7,8-Dihydrobiopterin + NADPH + H+ (R11765, EC 1.5.1.3). Catalysed by dihydrofolate reductase: Sden_2922.
* THF-polyglutamate <=> THF-polyglutamate. ATP + THF-polyglutamate(n) + L-Glutamate <=> ADP + Orthophosphate + THF-polyglutamate(n+1) (R04241, EC 6.3.2.17). Catalysed by dihydrofolate synthase / folylpolyglutamate synthase: Sden_1487.

[Other genes on the map]
* Sden_1040: conserved hypothetical protein [K24843]

This pathway is Biosynthesis of cofactors - Shewanella denitrificans.
KEGG pathway sdn01240

[Modules complete in this genome]
* Riboflavin biosynthesis, plants and bacteria, GTP => riboflavin/FMN/FAD (M00125)
* Tetrahydrofolate biosynthesis, GTP => THF (M00126)
* Thiamine biosynthesis, prokaryotes, AIR (+ DXP/tyrosine) => TMP/TPP (M00127)
* Adenine ribonucleotide biosynthesis, IMP => ADP,ATP (M00049)
* Pyrimidine ribonucleotide biosynthesis, UMP => UDP/UTP,CDP/CTP (M00052)
* NAD biosynthesis, aspartate => quinolinate => NAD (M00115)
* Ubiquinone biosynthesis, prokaryotes, chorismate (+ polyprenyl-PP) => ubiquinol (M00117)
* Glutathione biosynthesis, glutamate => glutathione (M00118)
* Coenzyme A biosynthesis, pantothenate => CoA (M00120)
* Heme biosynthesis, plants and bacteria, glutamate => heme (M00121)
* Biotin biosynthesis, pimeloyl-ACP/CoA => biotin (M00123)
* Pyridoxal phosphate biosynthesis, erythrose-4P => pyridoxal-P (M00124)
* Lipoic acid biosynthesis, plants and bacteria, octanoyl-ACP => dihydrolipoyl-E2/H (M00881)
* Molybdenum cofactor biosynthesis, GTP => molybdenum cofactor (M00880)
* Ubiquinone biosynthesis, O2-independent, prokaryotes, chorismate (+ polyprenyl-PP) => ubiquinol (M00989)
